# Metabolic pathways - Hahella chejuensis (part 1 of 9)
KEGG pathway hch01100
Organism: Hahella chejuensis (Prokaryotes > Bacteria > other Gammaproteobacteria > Hahella)
Genes are placed on KEGG's reference pathway by orthology. The organism may not use every step.
Class: Pathway map

[Fatty acid biosynthesis, elongation (module M00083, complete in this genome)]
1. Acetyl-[acyl-carrier protein] + Malonyl-[acyl-carrier protein] <=> Acetoacetyl-[acp]. Acetyl-[acyl-carrier protein] + Malonyl-[acyl-carrier protein] <=> Acetoacetyl-[acp] + CO2 + Acyl-carrier protein (R04355, EC 2.3.1.41). Catalysed by 3-oxoacyl-[acyl-carrier-protein] synthase I: HCH_05705, HCH_06402.
2. Acetoacetyl-[acp] <=> (3R)-3-Hydroxybutanoyl-[acyl-carrier protein]. (3R)-3-Hydroxybutanoyl-[acyl-carrier protein] + NADP+ <=> Acetoacetyl-[acp] + NADPH + H+ (R04533, EC 1.1.1.100). Catalysed by 3-oxoacyl-[acyl-carrier protein] reductase: HCH_00126, fabG (HCH_02144), HCH_04617, HCH_05141.
3. (3R)-3-Hydroxybutanoyl-[acyl-carrier protein] <=> But-2-enoyl-[acyl-carrier protein]. (3R)-3-Hydroxybutanoyl-[acyl-carrier protein] <=> But-2-enoyl-[acyl-carrier protein] + H2O (R04428, EC 4.2.1.59). Catalysed by 3-hydroxyacyl-[acyl-carrier protein] dehydratase / trans-2-decenoyl-[acyl-carrier protein] isomerase: fabA (HCH_06403); 3-hydroxyacyl-[acyl-carrier-protein] dehydratase: fabZ (HCH_05240).
4. But-2-enoyl-[acyl-carrier protein] <=> Butyryl-[acp]. Butyryl-[acp] + NAD+ <=> But-2-enoyl-[acyl-carrier protein] + NADH + H+ (R04429, EC 1.3.1.9). Catalysed by enoyl-[acyl-carrier protein] reductase I: HCH_02517. Alternatively: Butyryl-[acp] + NADP+ <=> But-2-enoyl-[acyl-carrier protein] + NADPH + H+ (R04430, EC 1.3.1.10). Catalysed by enoyl-[acyl-carrier protein] reductase I: HCH_02517.
5. Butyryl-[acp] + Malonyl-[acyl-carrier protein] <=> 3-Oxohexanoyl-[acp]. Butyryl-[acp] + Malonyl-[acyl-carrier protein] <=> 3-Oxohexanoyl-[acp] + CO2 + Acyl-carrier protein (R04952, EC 2.3.1.41). Catalysed by 3-oxoacyl-[acyl-carrier-protein] synthase I: HCH_05705, HCH_06402.
6. 3-Oxohexanoyl-[acp] <=> (3R)-3-Hydroxyhexanoyl-[acyl-carrier protein]. (3R)-3-Hydroxyhexanoyl-[acyl-carrier protein] + NADP+ <=> 3-Oxohexanoyl-[acp] + NADPH + H+ (R04953, EC 1.1.1.100). Catalysed by 3-oxoacyl-[acyl-carrier protein] reductase: HCH_00126, fabG, HCH_04617, HCH_05141.
7. (3R)-3-Hydroxyhexanoyl-[acyl-carrier protein] <=> trans-Hex-2-enoyl-[acp]. (3R)-3-Hydroxyhexanoyl-[acyl-carrier protein] <=> trans-Hex-2-enoyl-[acp] + H2O (R04954, EC 4.2.1.59). Catalysed by 3-hydroxyacyl-[acyl-carrier protein] dehydratase / trans-2-decenoyl-[acyl-carrier protein] isomerase: fabA; 3-hydroxyacyl-[acyl-carrier-protein] dehydratase: fabZ.
8. trans-Hex-2-enoyl-[acp] <=> Hexanoyl-[acp]. Hexanoyl-[acp] + NAD+ <=> trans-Hex-2-enoyl-[acp] + NADH + H+ (R04955, EC 1.3.1.9). Catalysed by enoyl-[acyl-carrier protein] reductase I: HCH_02517. Alternatively: Hexanoyl-[acp] + NADP+ <=> trans-Hex-2-enoyl-[acp] + NADPH + H+ (R04956, EC 1.3.1.10). Catalysed by enoyl-[acyl-carrier protein] reductase I: HCH_02517.
9. Hexanoyl-[acp] + Malonyl-[acyl-carrier protein] <=> 3-Oxooctanoyl-[acp]. Hexanoyl-[acp] + Malonyl-[acyl-carrier protein] <=> 3-Oxooctanoyl-[acp] + CO2 + Acyl-carrier protein (R04957, EC 2.3.1.41). Catalysed by 3-oxoacyl-[acyl-carrier-protein] synthase I: HCH_05705, HCH_06402.
10. 3-Oxooctanoyl-[acp] <=> (3R)-3-Hydroxyoctanoyl-[acyl-carrier protein]. (3R)-3-Hydroxyoctanoyl-[acyl-carrier protein] + NADP+ <=> 3-Oxooctanoyl-[acp] + NADPH + H+ (R04536, EC 1.1.1.100). Catalysed by 3-oxoacyl-[acyl-carrier protein] reductase: HCH_00126, fabG, HCH_04617, HCH_05141.
11. (3R)-3-Hydroxyoctanoyl-[acyl-carrier protein] <=> trans-Oct-2-enoyl-[acp]. (3R)-3-Hydroxyoctanoyl-[acyl-carrier protein] <=> trans-Oct-2-enoyl-[acp] + H2O (R04537, EC 4.2.1.59). Catalysed by 3-hydroxyacyl-[acyl-carrier protein] dehydratase / trans-2-decenoyl-[acyl-carrier protein] isomerase: fabA; 3-hydroxyacyl-[acyl-carrier-protein] dehydratase: fabZ.
12. trans-Oct-2-enoyl-[acp] <=> Octanoyl-[acp]. Octanoyl-[acp] + NAD+ <=> trans-Oct-2-enoyl-[acp] + NADH + H+ (R04958, EC 1.3.1.9). Catalysed by enoyl-[acyl-carrier protein] reductase I: HCH_02517. Alternatively: Octanoyl-[acp] + NADP+ <=> trans-Oct-2-enoyl-[acp] + NADPH + H+ (R04959, EC 1.3.1.10). Catalysed by enoyl-[acyl-carrier protein] reductase I: HCH_02517.
13. Octanoyl-[acp] + Malonyl-[acyl-carrier protein] <=> 3-Oxodecanoyl-[acp]. Octanoyl-[acp] + Malonyl-[acyl-carrier protein] <=> 3-Oxodecanoyl-[acp] + CO2 + Acyl-carrier protein (R04960, EC 2.3.1.41). Catalysed by 3-oxoacyl-[acyl-carrier-protein] synthase I: HCH_05705, HCH_06402.
14. 3-Oxodecanoyl-[acp] <=> (3R)-3-Hydroxydecanoyl-[acyl-carrier protein]. (3R)-3-Hydroxydecanoyl-[acyl-carrier protein] + NADP+ <=> 3-Oxodecanoyl-[acp] + NADPH (R04534, EC 1.1.1.100). Catalysed by 3-oxoacyl-[acyl-carrier protein] reductase: HCH_00126, fabG, HCH_04617, HCH_05141.
15. (3R)-3-Hydroxydecanoyl-[acyl-carrier protein] <=> trans-Dec-2-enoyl-[acp]. (3R)-3-Hydroxydecanoyl-[acyl-carrier protein] <=> trans-Dec-2-enoyl-[acp] + H2O (R04535, EC 4.2.1.59). Catalysed by 3-hydroxyacyl-[acyl-carrier protein] dehydratase / trans-2-decenoyl-[acyl-carrier protein] isomerase: fabA; 3-hydroxyacyl-[acyl-carrier-protein] dehydratase: fabZ.
16. trans-Dec-2-enoyl-[acp] <=> Decanoyl-[acp]. Decanoyl-[acp] + NAD+ <=> trans-Dec-2-enoyl-[acp] + NADH + H+ (R04961, EC 1.3.1.9). Catalysed by enoyl-[acyl-carrier protein] reductase I: HCH_02517. Alternatively: Decanoyl-[acp] + NADP+ <=> trans-Dec-2-enoyl-[acp] + NADPH + H+ (R04962, EC 1.3.1.10). Catalysed by enoyl-[acyl-carrier protein] reductase I: HCH_02517.
17. Decanoyl-[acp] + Malonyl-[acyl-carrier protein] <=> 3-Oxododecanoyl-[acp]. Decanoyl-[acp] + Malonyl-[acyl-carrier protein] <=> 3-Oxododecanoyl-[acp] + CO2 + Acyl-carrier protein (R04963, EC 2.3.1.41). Catalysed by 3-oxoacyl-[acyl-carrier-protein] synthase I: HCH_05705, HCH_06402.
18. 3-Oxododecanoyl-[acp] <=> (3R)-3-Hydroxydodecanoyl-[acyl-carrier protein]. (3R)-3-Hydroxydodecanoyl-[acyl-carrier protein] + NADP+ <=> 3-Oxododecanoyl-[acp] + NADPH + H+ (R04964, EC 1.1.1.100). Catalysed by 3-oxoacyl-[acyl-carrier protein] reductase: HCH_00126, fabG, HCH_04617, HCH_05141.
19. (3R)-3-Hydroxydodecanoyl-[acyl-carrier protein] <=> trans-Dodec-2-enoyl-[acp]. (3R)-3-Hydroxydodecanoyl-[acyl-carrier protein] <=> trans-Dodec-2-enoyl-[acp] + H2O (R04965, EC 4.2.1.59). Catalysed by 3-hydroxyacyl-[acyl-carrier protein] dehydratase / trans-2-decenoyl-[acyl-carrier protein] isomerase: fabA; 3-hydroxyacyl-[acyl-carrier-protein] dehydratase: fabZ.
20. trans-Dodec-2-enoyl-[acp] <=> Dodecanoyl-[acyl-carrier protein]. Dodecanoyl-[acyl-carrier protein] + NAD+ <=> trans-Dodec-2-enoyl-[acp] + NADH + H+ (R04724, EC 1.3.1.9). Catalysed by enoyl-[acyl-carrier protein] reductase I: HCH_02517. Alternatively: Dodecanoyl-[acyl-carrier protein] + NADP+ <=> trans-Dodec-2-enoyl-[acp] + NADPH + H+ (R04725, EC 1.3.1.10). Catalysed by enoyl-[acyl-carrier protein] reductase I: HCH_02517.
21. Dodecanoyl-[acyl-carrier protein] + Malonyl-[acyl-carrier protein] <=> 3-Oxotetradecanoyl-[acp]. Dodecanoyl-[acyl-carrier protein] + Malonyl-[acyl-carrier protein] <=> 3-Oxotetradecanoyl-[acp] + CO2 + Acyl-carrier protein (R04726, EC 2.3.1.41). Catalysed by 3-oxoacyl-[acyl-carrier-protein] synthase I: HCH_05705, HCH_06402.
22. 3-Oxotetradecanoyl-[acp] <=> (3R)-3-Hydroxytetradecanoyl-[acyl-carrier protein]. (3R)-3-Hydroxytetradecanoyl-[acyl-carrier protein] + NADP+ <=> 3-Oxotetradecanoyl-[acp] + NADPH + H+ (R04566, EC 1.1.1.100). Catalysed by 3-oxoacyl-[acyl-carrier protein] reductase: HCH_00126, fabG, HCH_04617, HCH_05141.
23. (3R)-3-Hydroxytetradecanoyl-[acyl-carrier protein] <=> trans-Tetradec-2-enoyl-[acp]. (3R)-3-Hydroxytetradecanoyl-[acyl-carrier protein] <=> trans-Tetradec-2-enoyl-[acp] + H2O (R04568, EC 4.2.1.59). Catalysed by 3-hydroxyacyl-[acyl-carrier protein] dehydratase / trans-2-decenoyl-[acyl-carrier protein] isomerase: fabA; 3-hydroxyacyl-[acyl-carrier-protein] dehydratase: fabZ.
24. trans-Tetradec-2-enoyl-[acp] <=> Tetradecanoyl-[acp]. Tetradecanoyl-[acp] + NAD+ <=> trans-Tetradec-2-enoyl-[acp] + NADH + H+ (R04966, EC 1.3.1.9). Catalysed by enoyl-[acyl-carrier protein] reductase I: HCH_02517. Alternatively: Tetradecanoyl-[acp] + NADP+ <=> trans-Tetradec-2-enoyl-[acp] + NADPH + H+ (R04967, EC 1.3.1.10). Catalysed by enoyl-[acyl-carrier protein] reductase I: HCH_02517.
25. Tetradecanoyl-[acp] + Malonyl-[acyl-carrier protein] <=> 3-Oxohexadecanoyl-[acp]. Tetradecanoyl-[acp] + Malonyl-[acyl-carrier protein] <=> 3-Oxohexadecanoyl-[acp] + CO2 + Acyl-carrier protein (R04968, EC 2.3.1.41). Catalysed by 3-oxoacyl-[acyl-carrier-protein] synthase I: HCH_05705, HCH_06402.
26. 3-Oxohexadecanoyl-[acp] <=> (3R)-3-Hydroxypalmitoyl-[acyl-carrier protein]. (3R)-3-Hydroxypalmitoyl-[acyl-carrier protein] + NADP+ <=> 3-Oxohexadecanoyl-[acp] + NADPH + H+ (R04543, EC 1.1.1.100). Catalysed by 3-oxoacyl-[acyl-carrier protein] reductase: HCH_00126, fabG, HCH_04617, HCH_05141.
27. (3R)-3-Hydroxypalmitoyl-[acyl-carrier protein] <=> trans-Hexadec-2-enoyl-[acp]. (3R)-3-Hydroxypalmitoyl-[acyl-carrier protein] <=> trans-Hexadec-2-enoyl-[acp] + H2O (R04544, EC 4.2.1.59). Catalysed by 3-hydroxyacyl-[acyl-carrier protein] dehydratase / trans-2-decenoyl-[acyl-carrier protein] isomerase: fabA; 3-hydroxyacyl-[acyl-carrier-protein] dehydratase: fabZ.
28. trans-Hexadec-2-enoyl-[acp] <=> Hexadecanoyl-[acp]. Hexadecanoyl-[acp] + NAD+ <=> trans-Hexadec-2-enoyl-[acp] + NADH + H+ (R04969, EC 1.3.1.9). Catalysed by enoyl-[acyl-carrier protein] reductase I: HCH_02517. Alternatively: Hexadecanoyl-[acp] + NADP+ <=> trans-Hexadec-2-enoyl-[acp] + NADPH + H+ (R04970, EC 1.3.1.10). Catalysed by enoyl-[acyl-carrier protein] reductase I: HCH_02517.

[beta-Oxidation (module M00087, complete in this genome)]
1. Palmitoyl-CoA <=> trans-Hexadec-2-enoyl-CoA. Palmitoyl-CoA + FAD <=> trans-Hexadec-2-enoyl-CoA + FADH2 (R01279, EC 1.3.8.7, 1.3.8.8, 1.3.99.-). Catalysed by acyl-CoA dehydrogenase: HCH_01061, HCH_02846, HCH_06638; long-chain-acyl-CoA dehydrogenase: HCH_05789; acyl-CoA dehydrogenase: HCH_04437.
2. trans-Hexadec-2-enoyl-CoA <=> (S)-3-Hydroxyhexadecanoyl-CoA. (S)-3-Hydroxyhexadecanoyl-CoA <=> trans-Hexadec-2-enoyl-CoA + H2O (R04738, EC 4.2.1.17). Catalysed by 3-hydroxyacyl-CoA dehydrogenase / enoyl-CoA hydratase / 3-hydroxybutyryl-CoA epimerase: fadB (HCH_02185), HCH_03409; 3-hydroxyacyl-CoA dehydrogenase / enoyl-CoA hydratase / 3-hydroxybutyryl-CoA epimerase / enoyl-CoA isomerase: HCH_04756.
3. (S)-3-Hydroxyhexadecanoyl-CoA <=> 3-Oxopalmitoyl-CoA. (S)-3-Hydroxyhexadecanoyl-CoA + NAD+ <=> 3-Oxopalmitoyl-CoA + NADH + H+ (R04737, EC 1.1.1.35). Catalysed by 3-hydroxyacyl-CoA dehydrogenase / enoyl-CoA hydratase / 3-hydroxybutyryl-CoA epimerase: fadB, HCH_03409; 3-hydroxyacyl-CoA dehydrogenase / enoyl-CoA hydratase / 3-hydroxybutyryl-CoA epimerase / enoyl-CoA isomerase: HCH_04756.
4. 3-Oxopalmitoyl-CoA <=> Tetradecanoyl-CoA + Acetyl-CoA. Tetradecanoyl-CoA + Acetyl-CoA <=> CoA + 3-Oxopalmitoyl-CoA (R03991, EC 2.3.1.16). Catalysed by acetyl-CoA acyltransferase: HCH_04754.
5. Tetradecanoyl-CoA <=> trans-Tetradec-2-enoyl-CoA. Tetradecanoyl-CoA + FAD <=> trans-Tetradec-2-enoyl-CoA + FADH2 (R03990, EC 1.3.8.7, 1.3.8.8, 1.3.99.-). Catalysed by acyl-CoA dehydrogenase: HCH_01061, HCH_02846, HCH_06638; long-chain-acyl-CoA dehydrogenase: HCH_05789; acyl-CoA dehydrogenase: HCH_04437.
6. trans-Tetradec-2-enoyl-CoA <=> (S)-3-Hydroxytetradecanoyl-CoA. (S)-3-Hydroxytetradecanoyl-CoA <=> trans-Tetradec-2-enoyl-CoA + H2O (R04740, EC 4.2.1.17). Catalysed by 3-hydroxyacyl-CoA dehydrogenase / enoyl-CoA hydratase / 3-hydroxybutyryl-CoA epimerase: fadB, HCH_03409; 3-hydroxyacyl-CoA dehydrogenase / enoyl-CoA hydratase / 3-hydroxybutyryl-CoA epimerase / enoyl-CoA isomerase: HCH_04756.
7. (S)-3-Hydroxytetradecanoyl-CoA <=> 3-Oxotetradecanoyl-CoA. (S)-3-Hydroxytetradecanoyl-CoA + NAD+ <=> 3-Oxotetradecanoyl-CoA + NADH (R04739, EC 1.1.1.35). Catalysed by 3-hydroxyacyl-CoA dehydrogenase / enoyl-CoA hydratase / 3-hydroxybutyryl-CoA epimerase: fadB, HCH_03409; 3-hydroxyacyl-CoA dehydrogenase / enoyl-CoA hydratase / 3-hydroxybutyryl-CoA epimerase / enoyl-CoA isomerase: HCH_04756.
8. 3-Oxotetradecanoyl-CoA <=> Lauroyl-CoA + Acetyl-CoA. Lauroyl-CoA + Acetyl-CoA <=> CoA + 3-Oxotetradecanoyl-CoA (R03858, EC 2.3.1.16). Catalysed by acetyl-CoA acyltransferase: HCH_04754.
9. Lauroyl-CoA <=> 2-trans-Dodecenoyl-CoA. Lauroyl-CoA + FAD <=> 2-trans-Dodecenoyl-CoA + FADH2 (R03857, EC 1.3.8.7, 1.3.8.8, 1.3.99.-). Catalysed by acyl-CoA dehydrogenase: HCH_01061, HCH_02846, HCH_06638; long-chain-acyl-CoA dehydrogenase: HCH_05789; acyl-CoA dehydrogenase: HCH_04437.
10. 2-trans-Dodecenoyl-CoA <=> (S)-3-Hydroxydodecanoyl-CoA. (S)-3-Hydroxydodecanoyl-CoA <=> 2-trans-Dodecenoyl-CoA + H2O (R04170, EC 4.2.1.17). Catalysed by 3-hydroxyacyl-CoA dehydrogenase / enoyl-CoA hydratase / 3-hydroxybutyryl-CoA epimerase: fadB, HCH_03409; 3-hydroxyacyl-CoA dehydrogenase / enoyl-CoA hydratase / 3-hydroxybutyryl-CoA epimerase / enoyl-CoA isomerase: HCH_04756.
11. (S)-3-Hydroxydodecanoyl-CoA <=> 3-Oxododecanoyl-CoA. (S)-3-Hydroxydodecanoyl-CoA + NAD+ <=> 3-Oxododecanoyl-CoA + NADH + H+ (R04741, EC 1.1.1.35). Catalysed by 3-hydroxyacyl-CoA dehydrogenase / enoyl-CoA hydratase / 3-hydroxybutyryl-CoA epimerase: fadB, HCH_03409; 3-hydroxyacyl-CoA dehydrogenase / enoyl-CoA hydratase / 3-hydroxybutyryl-CoA epimerase / enoyl-CoA isomerase: HCH_04756.
12. 3-Oxododecanoyl-CoA <=> Decanoyl-CoA + Acetyl-CoA. Decanoyl-CoA + Acetyl-CoA <=> CoA + 3-Oxododecanoyl-CoA (R04742, EC 2.3.1.16). Catalysed by acetyl-CoA acyltransferase: HCH_04754.
13. Decanoyl-CoA <=> trans-Dec-2-enoyl-CoA. Decanoyl-CoA + FAD <=> trans-Dec-2-enoyl-CoA + FADH2 (R04754, EC 1.3.8.7, 1.3.8.8, 1.3.99.-). Catalysed by acyl-CoA dehydrogenase: HCH_01061, HCH_02846, HCH_06638; long-chain-acyl-CoA dehydrogenase: HCH_05789; acyl-CoA dehydrogenase: HCH_04437.
14. trans-Dec-2-enoyl-CoA <=> (S)-Hydroxydecanoyl-CoA. (S)-Hydroxydecanoyl-CoA <=> trans-Dec-2-enoyl-CoA + H2O (R04744, EC 4.2.1.17). Catalysed by 3-hydroxyacyl-CoA dehydrogenase / enoyl-CoA hydratase / 3-hydroxybutyryl-CoA epimerase: fadB, HCH_03409; 3-hydroxyacyl-CoA dehydrogenase / enoyl-CoA hydratase / 3-hydroxybutyryl-CoA epimerase / enoyl-CoA isomerase: HCH_04756.
15. (S)-Hydroxydecanoyl-CoA <=> 3-Oxodecanoyl-CoA. Reaction R04743. No gene is listed for this step.
16. 3-Oxodecanoyl-CoA <=> Octanoyl-CoA + Acetyl-CoA. Octanoyl-CoA + Acetyl-CoA <=> CoA + 3-Oxodecanoyl-CoA (R03778, EC 2.3.1.16). Catalysed by acetyl-CoA acyltransferase: HCH_04754.
17. Octanoyl-CoA <=> trans-Oct-2-enoyl-CoA. Octanoyl-CoA + FAD <=> trans-Oct-2-enoyl-CoA + FADH2 (R03777, EC 1.3.8.7, 1.3.8.8, 1.3.99.-). Catalysed by acyl-CoA dehydrogenase: HCH_01061, HCH_02846, HCH_06638; long-chain-acyl-CoA dehydrogenase: HCH_05789; acyl-CoA dehydrogenase: HCH_04437.
18. trans-Oct-2-enoyl-CoA <=> (S)-3-Hydroxyoctanoyl-CoA. (S)-3-Hydroxyoctanoyl-CoA <=> trans-Oct-2-enoyl-CoA + H2O (R04746, EC 4.2.1.17). Catalysed by 3-hydroxyacyl-CoA dehydrogenase / enoyl-CoA hydratase / 3-hydroxybutyryl-CoA epimerase: fadB, HCH_03409; 3-hydroxyacyl-CoA dehydrogenase / enoyl-CoA hydratase / 3-hydroxybutyryl-CoA epimerase / enoyl-CoA isomerase: HCH_04756.
19. (S)-3-Hydroxyoctanoyl-CoA <=> 3-Oxooctanoyl-CoA. (S)-3-Hydroxyoctanoyl-CoA + NAD+ <=> 3-Oxooctanoyl-CoA + NADH + H+ (R04745, EC 1.1.1.35). Catalysed by 3-hydroxyacyl-CoA dehydrogenase / enoyl-CoA hydratase / 3-hydroxybutyryl-CoA epimerase: fadB, HCH_03409; 3-hydroxyacyl-CoA dehydrogenase / enoyl-CoA hydratase / 3-hydroxybutyryl-CoA epimerase / enoyl-CoA isomerase: HCH_04756.
20. 3-Oxooctanoyl-CoA <=> Hexanoyl-CoA + Acetyl-CoA. Hexanoyl-CoA + Acetyl-CoA <=> CoA + 3-Oxooctanoyl-CoA (R04747, EC 2.3.1.16). Catalysed by acetyl-CoA acyltransferase: HCH_04754.
21. Hexanoyl-CoA <=> trans-Hex-2-enoyl-CoA. Hexanoyl-CoA + FAD <=> trans-Hex-2-enoyl-CoA + FADH2 (R04751, EC 1.3.8.7, 1.3.8.8, 1.3.99.-). Catalysed by acyl-CoA dehydrogenase: HCH_01061, HCH_02846, HCH_06638; long-chain-acyl-CoA dehydrogenase: HCH_05789; acyl-CoA dehydrogenase: HCH_04437.
22. trans-Hex-2-enoyl-CoA <=> (S)-Hydroxyhexanoyl-CoA. (S)-Hydroxyhexanoyl-CoA <=> trans-Hex-2-enoyl-CoA + H2O (R04749, EC 4.2.1.17). Catalysed by 3-hydroxyacyl-CoA dehydrogenase / enoyl-CoA hydratase / 3-hydroxybutyryl-CoA epimerase: fadB, HCH_03409; 3-hydroxyacyl-CoA dehydrogenase / enoyl-CoA hydratase / 3-hydroxybutyryl-CoA epimerase / enoyl-CoA isomerase: HCH_04756.
23. (S)-Hydroxyhexanoyl-CoA <=> 3-Oxohexanoyl-CoA. (S)-Hydroxyhexanoyl-CoA + NAD+ <=> 3-Oxohexanoyl-CoA + NADH + H+ (R04748, EC 1.1.1.35). Catalysed by 3-hydroxyacyl-CoA dehydrogenase / enoyl-CoA hydratase / 3-hydroxybutyryl-CoA epimerase: fadB, HCH_03409; 3-hydroxyacyl-CoA dehydrogenase / enoyl-CoA hydratase / 3-hydroxybutyryl-CoA epimerase / enoyl-CoA isomerase: HCH_04756.
24. 3-Oxohexanoyl-CoA <=> Butanoyl-CoA + Acetyl-CoA. Acetyl-CoA + Butanoyl-CoA <=> CoA + 3-Oxohexanoyl-CoA (R01177, EC 2.3.1.16, 2.3.1.9). Catalysed by acetyl-CoA C-acetyltransferase: HCH_01365, HCH_02186, HCH_03408, HCH_05299; acetyl-CoA acyltransferase: HCH_04754.
25. Butanoyl-CoA <=> Crotonoyl-CoA. Butanoyl-CoA + FAD <=> FADH2 + Crotonoyl-CoA (R01175, EC 1.3.8.7, 1.3.99.-). Catalysed by acyl-CoA dehydrogenase: HCH_01061, HCH_02846, HCH_06638; acyl-CoA dehydrogenase: HCH_04437.
26. Crotonoyl-CoA <=> (S)-3-Hydroxybutanoyl-CoA. (S)-3-Hydroxybutanoyl-CoA <=> Crotonoyl-CoA + H2O (R03026, EC 4.2.1.150, 4.2.1.17). Catalysed by short-chain-enoyl-CoA hydratase: HCH_05047; 3-hydroxyacyl-CoA dehydrogenase / enoyl-CoA hydratase / 3-hydroxybutyryl-CoA epimerase: fadB, HCH_03409; 3-hydroxyacyl-CoA dehydrogenase / enoyl-CoA hydratase / 3-hydroxybutyryl-CoA epimerase / enoyl-CoA isomerase: HCH_04756.
27. (S)-3-Hydroxybutanoyl-CoA <=> Acetoacetyl-CoA. (S)-3-Hydroxybutanoyl-CoA + NAD+ <=> Acetoacetyl-CoA + NADH + H+ (R01975, EC 1.1.1.35). Catalysed by 3-hydroxyacyl-CoA dehydrogenase / enoyl-CoA hydratase / 3-hydroxybutyryl-CoA epimerase: fadB, HCH_03409; 3-hydroxyacyl-CoA dehydrogenase / enoyl-CoA hydratase / 3-hydroxybutyryl-CoA epimerase / enoyl-CoA isomerase: HCH_04756.
28. Acetoacetyl-CoA <=> Acetyl-CoA. 2 Acetyl-CoA <=> CoA + Acetoacetyl-CoA (R00238, EC 2.3.1.16, 2.3.1.9). Catalysed by acetyl-CoA C-acetyltransferase: HCH_01365, HCH_02186, HCH_03408, HCH_05299; acetyl-CoA acyltransferase: HCH_04754.

[Citrate cycle (TCA cycle, Krebs cycle) (module M00009, complete in this genome)]
1. Acetyl-CoA + Oxaloacetate <=> Citrate. Citrate + CoA <=> Acetyl-CoA + H2O + Oxaloacetate (R00351, EC 2.3.3.1, 2.3.3.5). Catalysed by citrate synthase: HCH_02563, HCH_02564, gltA (HCH_04750); 2-methylcitrate synthase: HCH_02711.
2. Citrate <=> Isocitrate. Citrate <=> cis-Aconitate + H2O (R01325, EC 4.2.1.3). Catalysed by aconitate hydratase: acnA (HCH_06874); aconitate hydratase 2 / 2-methylisocitrate dehydratase: acnB (HCH_02149). Then: Isocitrate <=> cis-Aconitate + H2O (R01900, EC 4.2.1.3). Catalysed by aconitate hydratase: acnA; aconitate hydratase 2 / 2-methylisocitrate dehydratase: acnB. Alternatively: Citrate <=> Isocitrate (R01324, EC 4.2.1.3). Catalysed by aconitate hydratase: acnA; aconitate hydratase 2 / 2-methylisocitrate dehydratase: acnB.
3. Isocitrate <=> 2-Oxoglutarate. Isocitrate + NADP+ <=> Oxalosuccinate + NADPH + H+ (R01899, EC 1.1.1.42). Catalysed by isocitrate dehydrogenase: icd (HCH_02336), HCH_03212. Then: Oxalosuccinate <=> 2-Oxoglutarate + CO2 (R00268, EC 1.1.1.42). Catalysed by isocitrate dehydrogenase: icd, HCH_03212. Alternatively: Isocitrate + NADP+ <=> 2-Oxoglutarate + CO2 + NADPH + H+ (R00267, EC 1.1.1.42). Catalysed by isocitrate dehydrogenase: icd, HCH_03212.
4. 2-Oxoglutarate + Enzyme N6-(lipoyl)lysine => [Dihydrolipoyllysine-residue succinyltransferase] S-succinyldihydrolipoyllysine. 2-Oxoglutarate + Thiamin diphosphate <=> 3-Carboxy-1-hydroxypropyl-ThPP + CO2 (R00621, EC 1.2.4.2). Catalysed by 2-oxoglutarate dehydrogenase E1 component: sucA (HCH_04745). Then: 3-Carboxy-1-hydroxypropyl-ThPP + Enzyme N6-(lipoyl)lysine <=> [Dihydrolipoyllysine-residue succinyltransferase] S-succinyldihydrolipoyllysine + Thiamin diphosphate (R03316, EC 1.2.4.2). Catalysed by 2-oxoglutarate dehydrogenase E1 component: sucA. Alternatively: 2-Oxoglutarate + Enzyme N6-(lipoyl)lysine <=> [Dihydrolipoyllysine-residue succinyltransferase] S-succinyldihydrolipoyllysine + CO2 (R01700, EC 1.2.4.2). Catalysed by 2-oxoglutarate dehydrogenase E1 component: sucA.
5. [Dihydrolipoyllysine-residue succinyltransferase] S-succinyldihydrolipoyllysine => Succinyl-CoA + Enzyme N6-(dihydrolipoyl)lysine. Succinyl-CoA + Enzyme N6-(dihydrolipoyl)lysine <=> CoA + [Dihydrolipoyllysine-residue succinyltransferase] S-succinyldihydrolipoyllysine (R02570, EC 2.3.1.61). Catalysed by 2-oxoglutarate dehydrogenase E2 component (dihydrolipoamide succinyltransferase): sucB2 (HCH_04744).
6. Enzyme N6-(dihydrolipoyl)lysine <=> Enzyme N6-(lipoyl)lysine. Enzyme N6-(dihydrolipoyl)lysine + NAD+ <=> Enzyme N6-(lipoyl)lysine + NADH + H+ (R07618, EC 1.8.1.4). Catalysed by dihydrolipoyl dehydrogenase: HCH_00152, lpdA1 (HCH_00873), lpdA2 (HCH_04743).
7. Succinyl-CoA <=> Succinate. ATP + Succinate + CoA <=> ADP + Orthophosphate + Succinyl-CoA (R00405, EC 6.2.1.5). Catalysed by succinyl-CoA synthetase alpha subunit: sucD (HCH_04740); succinyl-CoA synthetase beta subunit: sucC (HCH_04741).
8. Succinate <=> Fumarate. Quinone + Succinate <=> Hydroquinone + Fumarate (R02164, EC 1.3.5.1). Catalysed by succinate dehydrogenase flavoprotein subunit: sdhA (HCH_04747); succinate dehydrogenase iron-sulfur subunit: sdhB (HCH_04746); succinate dehydrogenase cytochrome b subunit: sdhC (HCH_04749); succinate dehydrogenase membrane anchor subunit: sdhD (HCH_04748).
9. Fumarate <=> (S)-Malate. (S)-Malate <=> Fumarate + H2O (R01082, EC 4.2.1.2). Catalysed by fumarate hydratase, class I: HCH_04987; fumarate hydratase, class II: fumC (HCH_00016).
10. (S)-Malate <=> Oxaloacetate. (S)-Malate + NAD+ <=> Oxaloacetate + NADH + H+ (R00342, EC 1.1.1.37). Catalysed by malate dehydrogenase: mdh (HCH_01978). Alternatively: (S)-Malate + Quinone <=> Oxaloacetate + Hydroquinone (R00361, EC 1.1.5.4). Catalysed by malate dehydrogenase (quinone): mqo (HCH_04006).

[Tetrahydrofolate biosynthesis, GTP => THF (module M00126, complete in this genome)]
1. GTP <=> Formamidopyrimidine nucleoside triphosphate. GTP + H2O <=> Formamidopyrimidine nucleoside triphosphate (R00428, EC 3.5.4.16). Catalysed by GTP cyclohydrolase IA: folE (HCH_00527); GTP cyclohydrolase IB: HCH_01706.
2. Formamidopyrimidine nucleoside triphosphate <=> 2,5-Diaminopyrimidine nucleoside triphosphate. Formamidopyrimidine nucleoside triphosphate + H2O <=> 2,5-Diaminopyrimidine nucleoside triphosphate + Formate (R05046, EC 3.5.4.16). Catalysed by GTP cyclohydrolase IA: folE; GTP cyclohydrolase IB: HCH_01706.
3. 2,5-Diaminopyrimidine nucleoside triphosphate <=> 2,5-Diamino-6-(5'-triphosphoryl-3',4'-trihydroxy-2'-oxopentyl)-amino-4-oxopyrimidine (R05048, EC 3.5.4.16). Catalysed by GTP cyclohydrolase IA: folE; GTP cyclohydrolase IB: HCH_01706.
4. 2,5-Diamino-6-(5'-triphosphoryl-3',4'-trihydroxy-2'-oxopentyl)-amino-4-oxopyrimidine <=> 7,8-Dihydroneopterin 3'-triphosphate. 7,8-Dihydroneopterin 3'-triphosphate + H2O <=> 2,5-Diamino-6-(5'-triphosphoryl-3',4'-trihydroxy-2'-oxopentyl)-amino-4-oxopyrimidine (R04639, EC 3.5.4.16). Catalysed by GTP cyclohydrolase IA: folE; GTP cyclohydrolase IB: HCH_01706.
5. 7,8-Dihydroneopterin 3'-triphosphate <=> Dihydroneopterin phosphate. Reaction R04638. No gene is listed for this step.
6. Dihydroneopterin phosphate <=> 7,8-Dihydroneopterin. Reaction R04621. No gene is listed for this step.
* Alternative to steps 5-6: 7,8-Dihydroneopterin 3'-triphosphate <=> 7,8-Dihydroneopterin. 7,8-Dihydroneopterin 3'-triphosphate + 3 H2O <=> 7,8-Dihydroneopterin + 3 Orthophosphate (R04620, EC 3.1.3.1). Catalysed by alkaline phosphatase: HCH_05826; alkaline phosphatase D: HCH_01191, HCH_04851.
7. 7,8-Dihydroneopterin <=> 6-(Hydroxymethyl)-7,8-dihydropterin. 7,8-Dihydroneopterin <=> Glycolaldehyde + 6-(Hydroxymethyl)-7,8-dihydropterin (R03504, EC 4.1.2.25). Catalysed by 7,8-dihydroneopterin aldolase/epimerase/oxygenase: folB (HCH_06268).
8. 6-(Hydroxymethyl)-7,8-dihydropterin <=> 6-Hydroxymethyl-7,8-dihydropterin diphosphate. ATP + 6-(Hydroxymethyl)-7,8-dihydropterin <=> AMP + 6-Hydroxymethyl-7,8-dihydropterin diphosphate (R03503, EC 2.7.6.3). Catalysed by 2-amino-4-hydroxy-6-hydroxymethyldihydropteridine diphosphokinase: folK1 (HCH_06263), folK2 (HCH_06267).
9. From the product of step 7: 6-(Hydroxymethyl)-7,8-dihydropterin <=> Dihydropteroate. 6-(Hydroxymethyl)-7,8-dihydropterin + 4-Aminobenzoate <=> Dihydropteroate + H2O (R03066, EC 2.5.1.15). Catalysed by dihydropteroate synthase: folP (HCH_01233).
10. From the product of step 8: 6-Hydroxymethyl-7,8-dihydropterin diphosphate <=> Dihydropteroate. 6-Hydroxymethyl-7,8-dihydropterin diphosphate + 4-Aminobenzoate <=> Diphosphate + Dihydropteroate (R03067, EC 2.5.1.15). Catalysed by dihydropteroate synthase: folP.
11. Dihydropteroate <=> Dihydrofolate. ATP + Dihydropteroate + L-Glutamate <=> ADP + Orthophosphate + Dihydrofolate (R02237, EC 6.3.2.12, 6.3.2.17). Catalysed by dihydrofolate synthase / folylpolyglutamate synthase: folC (HCH_02439).
12. Dihydrofolate <=> Tetrahydrofolate. Tetrahydrofolate + NAD+ <=> Dihydrofolate + NADH + H+ (R00936, EC 1.5.1.3). Catalysed by dihydrofolate reductase: HCH_05856; dihydromonapterin reductase / dihydrofolate reductase: HCH_00526. Alternatively: Tetrahydrofolate + NADP+ <=> Dihydrofolate + NADPH + H+ (R00939, EC 1.5.1.3). Catalysed by dihydrofolate reductase: HCH_05856; dihydromonapterin reductase / dihydrofolate reductase: HCH_00526.

[De novo purine biosynthesis, PRPP + glutamine => IMP (module M00048, complete in this genome)]
1. 5-Phospho-alpha-D-ribose 1-diphosphate + L-Glutamine <=> 5-Phosphoribosylamine. 5-Phosphoribosylamine + Diphosphate + L-Glutamate <=> L-Glutamine + 5-Phospho-alpha-D-ribose 1-diphosphate + H2O (R01072, EC 2.4.2.14). Catalysed by amidophosphoribosyltransferase: purF (HCH_02442).
2. 5-Phosphoribosylamine <=> 5'-Phosphoribosylglycinamide. ATP + 5-Phosphoribosylamine + Glycine <=> ADP + Orthophosphate + 5'-Phosphoribosylglycinamide (R04144, EC 6.3.4.13). Catalysed by phosphoribosylamine---glycine ligase: HCH_06012.
3. 5'-Phosphoribosylglycinamide <=> 5'-Phosphoribosyl-N-formylglycinamide. 10-Formyltetrahydrofolate + 5'-Phosphoribosylglycinamide <=> Tetrahydrofolate + 5'-Phosphoribosyl-N-formylglycinamide (R04325, EC 2.1.2.2). Catalysed by phosphoribosylglycinamide formyltransferase 1: purN (HCH_01905). Alternatively: Formate + ATP + 5'-Phosphoribosylglycinamide <=> ADP + Orthophosphate + 5'-Phosphoribosyl-N-formylglycinamide (R06974, EC 6.3.1.21). Catalysed by phosphoribosylglycinamide formyltransferase 2: purT (HCH_02199).
4. 5'-Phosphoribosyl-N-formylglycinamide <=> 2-(Formamido)-N1-(5'-phosphoribosyl)acetamidine. ATP + 5'-Phosphoribosyl-N-formylglycinamide + L-Glutamine + H2O <=> ADP + Orthophosphate + 2-(Formamido)-N1-(5'-phosphoribosyl)acetamidine + L-Glutamate (R04463, EC 6.3.5.3). Catalysed by phosphoribosylformylglycinamidine synthase: purL (HCH_02192).
5. 2-(Formamido)-N1-(5'-phosphoribosyl)acetamidine <=> Aminoimidazole ribotide. ATP + 2-(Formamido)-N1-(5'-phosphoribosyl)acetamidine <=> ADP + Orthophosphate + Aminoimidazole ribotide (R04208, EC 6.3.3.1). Catalysed by phosphoribosylformylglycinamidine cyclo-ligase: purM (HCH_01906).
6. Aminoimidazole ribotide <=> 5-Carboxyamino-1-(5-phospho-D-ribosyl)imidazole. ATP + Aminoimidazole ribotide + HCO3- <=> ADP + Orthophosphate + 5-Carboxyamino-1-(5-phospho-D-ribosyl)imidazole (R07404, EC 6.3.4.18). Catalysed by 5-(carboxyamino)imidazole ribonucleotide synthase: purK (HCH_04604).
7. 5-Carboxyamino-1-(5-phospho-D-ribosyl)imidazole <=> 1-(5-Phospho-D-ribosyl)-5-amino-4-imidazolecarboxylate (R07405, EC 5.4.99.18). Catalysed by 5-(carboxyamino)imidazole ribonucleotide mutase: purE (HCH_04603).
8. 1-(5-Phospho-D-ribosyl)-5-amino-4-imidazolecarboxylate <=> 1-(5'-Phosphoribosyl)-5-amino-4-(N-succinocarboxamide)-imidazole. ATP + 1-(5-Phospho-D-ribosyl)-5-amino-4-imidazolecarboxylate + L-Aspartate <=> ADP + Orthophosphate + 1-(5'-Phosphoribosyl)-5-amino-4-(N-succinocarboxamide)-imidazole (R04591, EC 6.3.2.6). Catalysed by phosphoribosylaminoimidazole-succinocarboxamide synthase: purC (HCH_04904).
9. 1-(5'-Phosphoribosyl)-5-amino-4-(N-succinocarboxamide)-imidazole <=> 1-(5'-Phosphoribosyl)-5-amino-4-imidazolecarboxamide. 1-(5'-Phosphoribosyl)-5-amino-4-(N-succinocarboxamide)-imidazole <=> Fumarate + 1-(5'-Phosphoribosyl)-5-amino-4-imidazolecarboxamide (R04559, EC 4.3.2.2). Catalysed by adenylosuccinate lyase: purB (HCH_02331).
10. 1-(5'-Phosphoribosyl)-5-amino-4-imidazolecarboxamide <=> 1-(5'-Phosphoribosyl)-5-formamido-4-imidazolecarboxamide. 10-Formyltetrahydrofolate + 1-(5'-Phosphoribosyl)-5-amino-4-imidazolecarboxamide <=> Tetrahydrofolate + 1-(5'-Phosphoribosyl)-5-formamido-4-imidazolecarboxamide (R04560, EC 2.1.2.3). Catalysed by phosphoribosylaminoimidazolecarboxamide formyltransferase / IMP cyclohydrolase: purH (HCH_06011).
